AGORA2 Streptococcus sanguinis SK353: Zeatin biosynthesis
Organism: Streptococcus sanguinis SK353
3 reactions and 3 genes.

1. 2-Isopentenyl-diphosphate:ATP delta2-isopentenyltransferase
   ATP + Dimethylallyl diphosphate + H+ <-> Isopentenyladenosine-5-triphosphate + Diphosphate  (cytosol)
   Genes: WP_002898623.1 or HMPREF9388_RS03195

2. O-Acetyl-L-serine acetate-lyase (adding N6-substituted adenine)
   O-Acetyl-L-serine + trans-Zeatin <-> Acetate + H+ + Lupinate  (cytosol)
   Genes: WP_002898175.1

3. 2-Isopentenyl-diphosphate:ADP delta2-isopentenyltransferase
   ADP + Dimethylallyl diphosphate + H+ <-> Isopnetenyladenosine-5-diphosphate + Diphosphate  (cytosol)
   Genes: WP_002898623.1 or HMPREF9388_RS03195

Genes: WP_002898623.1, HMPREF9388_RS03195, WP_002898175.1